A KEGG organism pathway
Organism: Eikenella exigua (Prokaryotes > Bacteria > Betaproteobacteria > Eikenella) (part 2 of 2)
The steps and any description are KEGG's general ones. This genome's genes are matched to them by orthology.

[Further reactions]
  Acetaldehyde <=> Acetate. Acetaldehyde + NAD+ + H2O <=> Acetate + NADH + H+ (R00710, EC 1.2.1.3). Catalysed by aldehyde dehydrogenase (NAD+): EZJ17_09245.
  Malonyl-CoA <=> Dodecanoyl-[acyl-carrier protein]. Malonyl-CoA + Acetyl-CoA <=> Dodecanoyl-[acyl-carrier protein] (R11671). Catalysed by 3-oxoacyl-[acyl-carrier protein] reductase: fabG (EZJ17_03305), fabG (EZJ17_08755); enoyl-[acyl-carrier protein] reductase I: fabI (EZJ17_05000); [acyl-carrier-protein] S-malonyltransferase: fabD.
  Pyruvate <=> Phosphoenolpyruvate. ATP + Pyruvate + H2O <=> AMP + Phosphoenolpyruvate + Orthophosphate (R00199, EC 2.7.9.2). Catalysed by pyruvate, water dikinase: ppsA (EZJ17_00710).
  Pyruvate <=> Acetyl-CoA. Pyruvate + CoA + NAD+ <=> Acetyl-CoA + CO2 + NADH + H+ (R00209, EC 1.2.1.104). Catalysed by pyruvate dehydrogenase E1 component: aceE (EZJ17_06385); dihydrolipoyl dehydrogenase: lpdA, EZJ17_09080; pyruvate dehydrogenase E2 component (dihydrolipoyllysine-residue acetyltransferase): aceF (EZJ17_06375).
  L-Tyrosine <=> 3-(4-Hydroxyphenyl)pyruvate. L-Tyrosine + 2-Oxoglutarate <=> 3-(4-Hydroxyphenyl)pyruvate + L-Glutamate (R00734, EC 2.6.1.57). Catalysed by aromatic-amino-acid transaminase: EZJ17_02770.
  Dimethylallyl diphosphate <=> tRNA containing 6-isopentenyladenosine. Dimethylallyl diphosphate + tRNA adenine <=> Diphosphate + tRNA containing 6-isopentenyladenosine (R01122, EC 2.5.1.75). Catalysed by tRNA dimethylallyltransferase: miaA (EZJ17_02095).
  Dimethylallyl diphosphate <=> 1-Hydroxy-2-methyl-2-butenyl 4-diphosphate. Dimethylallyl diphosphate + 2 Oxidized ferredoxin + H2O <=> 1-Hydroxy-2-methyl-2-butenyl 4-diphosphate + 2 Reduced ferredoxin + 2 H+ (R08210, EC 1.17.7.4). Catalysed by 4-hydroxy-3-methylbut-2-en-1-yl diphosphate reductase: ispH.
  Menaquinone <=> Menaquinol. Menaquinone + H+ + NADH <=> Menaquinol + NAD+ (R02964, EC 1.6.5.2). Catalysed by NAD(P)H dehydrogenase (quinone): EZJ17_01055.
  Phylloquinol <=> Phylloquinone. Phylloquinone + NADH + H+ <=> Phylloquinol + NAD+ (R03816, EC 1.6.5.2). Catalysed by NAD(P)H dehydrogenase (quinone): EZJ17_01055.
  2-Oxoglutarate <=> Succinyl-CoA. 2-Oxoglutarate + CoA + NAD+ <=> Succinyl-CoA + CO2 + NADH + H+ (R08549, EC 1.2.1.105). Catalysed by 2-oxoglutarate dehydrogenase E1 component: EZJ17_05250; dihydrolipoyl dehydrogenase: lpdA, EZJ17_09080; 2-oxoglutarate dehydrogenase E2 component (dihydrolipoamide succinyltransferase): odhB (EZJ17_05255).
  Heme <=> Biliverdin-IX-delta. Heme + 3 Reduced acceptor + 3 Oxygen <=> Biliverdin-IX-delta + CO + Fe2+ + 3 Acceptor + 3 H2O (R11816, EC 1.14.99.58). Catalysed by heme oxygenase (biliverdin-IX-beta and delta-forming): EZJ17_05465.
  3-Phospho-D-glycerate <=> 3-Phospho-D-glyceroyl phosphate. ATP + 3-Phospho-D-glycerate <=> ADP + 3-Phospho-D-glyceroyl phosphate (R01512, EC 2.7.2.3). Catalysed by phosphoglycerate kinase: EZJ17_09165.
  L-Serine <=> Pyruvate. L-Serine <=> Pyruvate + Ammonia (R00220, EC 4.3.1.17, 4.3.1.19). Catalysed by L-serine dehydratase: EZJ17_08225; threonine dehydratase: ilvA (EZJ17_04265).
  O-Phospho-L-serine <=> 3-Phosphonooxypyruvate. O-Phospho-L-serine + 2-Oxoglutarate <=> 3-Phosphonooxypyruvate + L-Glutamate (R04173, EC 2.6.1.52). Catalysed by phosphoserine aminotransferase: serC (EZJ17_05900).
  L-Cystathionine <=> L-Homocysteine. L-Cystathionine + H2O <=> L-Homocysteine + Ammonia + Pyruvate (R01286, EC 4.4.1.13). Catalysed by cysteine-S-conjugate beta-lyase: EZJ17_05070.
  2-Phospho-D-glycerate <=> Phosphoenolpyruvate. 2-Phospho-D-glycerate <=> Phosphoenolpyruvate + H2O (R00658, EC 4.2.1.11). Catalysed by enolase 1/2/3: EZJ17_01810.
  2-Phospho-D-glycerate <=> 3-Phospho-D-glycerate (R01518, EC 5.4.2.12). Catalysed by 2,3-bisphosphoglycerate-independent phosphoglycerate mutase: EZJ17_06090.
  Ammonia <=> L-Glutamine. L-Glutamine + H2O <=> L-Glutamate + Ammonia (R00256, EC 6.3.5.5). Catalysed by carbamoyl-phosphate synthase large subunit: carB; carbamoyl-phosphate synthase small subunit: EZJ17_07150.
  L-Proline <=> (S)-1-Pyrroline-5-carboxylate. L-Proline + NAD+ <=> (S)-1-Pyrroline-5-carboxylate + NADH + H+ (R01248, EC 1.5.1.2). Catalysed by pyrroline-5-carboxylate reductase: EZJ17_02925.
  L-Proline <=> (S)-1-Pyrroline-5-carboxylate. L-Proline + NADP+ <=> (S)-1-Pyrroline-5-carboxylate + NADPH + H+ (R01251, EC 1.5.1.2). Catalysed by pyrroline-5-carboxylate reductase: EZJ17_02925.
  L-Proline <=> (S)-1-Pyrroline-5-carboxylate. L-Proline + Quinone <=> (S)-1-Pyrroline-5-carboxylate + Hydroquinone (R01253, EC 1.5.5.2). Catalysed by RHH-type transcriptional regulator, proline utilization regulon repressor / proline dehydrogenase / delta 1-pyrroline-5-carboxylate dehydrogenase: putA (EZJ17_09215).
  Links D-Glyceraldehyde and D-Glycerate. D-Glyceraldehyde + NAD+ + H2O <=> D-Glycerate + NADH + H+ (R01752, EC 1.2.1.3). Catalysed by aldehyde dehydrogenase (NAD+): EZJ17_09245.
  CDP-diacylglycerol <=> Phosphatidylserine. CDP-diacylglycerol + L-Serine <=> CMP + Phosphatidylserine (R01800, EC 2.7.8.8). Catalysed by CDP-diacylglycerol---serine O-phosphatidyltransferase: pssA (EZJ17_08915).
  Phosphatidylserine <=> Phosphatidylethanolamine. Phosphatidylserine <=> Phosphatidylethanolamine + CO2 (R02055, EC 4.1.1.65). Catalysed by phosphatidylserine decarboxylase: EZJ17_02065.
  Phosphatidate <=> CDP-diacylglycerol. CTP + Phosphatidate <=> Diphosphate + CDP-diacylglycerol (R01799, EC 2.7.7.41). Catalysed by phosphatidate cytidylyltransferase: EZJ17_06640, EZJ17_09130.
  Phosphatidate <=> 1-Acyl-sn-glycerol 3-phosphate. Phosphatidate + CoA <=> 1-Acyl-sn-glycerol 3-phosphate + Acyl-CoA (R02241, EC 2.3.1.51). Catalysed by 1-acyl-sn-glycerol-3-phosphate acyltransferase: EZJ17_01860, EZJ17_02750, EZJ17_07380.
  1,2-Diacyl-sn-glycerol <=> Phosphatidate. ATP + 1,2-Diacyl-sn-glycerol <=> ADP + Phosphatidate (R02240, EC 2.7.1.107). Catalysed by diacylglycerol kinase (ATP): EZJ17_06955.
  Phosphatidylcholine <=> (9Z,12Z,15Z)-Octadecatrienoic acid. Phosphatidylcholine + H2O <=> 1-Acyl-sn-glycero-3-phosphocholine + (9Z,12Z,15Z)-Octadecatrienoic acid (R07859, EC 3.1.1.4). Catalysed by phospholipase A1/A2: EZJ17_07175.
  Phosphatidylcholine <=> (9Z,12Z,15Z)-Octadecatrienoic acid. Phosphatidylcholine + H2O <=> 2-Acyl-sn-glycero-3-phosphocholine + (9Z,12Z,15Z)-Octadecatrienoic acid (R07860, EC 3.1.1.32). Catalysed by phospholipase A1/A2: EZJ17_07175.
  ADP <=> ATP. ATP + NDP <=> ADP + Nucleoside triphosphate (R00331, EC 2.7.4.6). Catalysed by nucleoside-diphosphate kinase: EZJ17_08900.
  L-Ornithine <=> Putrescine. L-Ornithine <=> Putrescine + CO2 (R00670, EC 4.1.1.17). Catalysed by ornithine decarboxylase: EZJ17_08535.
  S-Adenosylmethioninamine + Putrescine <=> Spermidine. S-Adenosylmethioninamine + Putrescine <=> 5'-Methylthioadenosine + Spermidine (R01920, EC 2.5.1.16). Catalysed by spermidine synthase: EZJ17_00275, EZJ17_01380.
  sn-Glycerol 3-phosphate <=> Glycerone phosphate. sn-Glycerol 3-phosphate + NAD+ <=> Glycerone phosphate + NADH + H+ (R00842, EC 1.1.1.94). Catalysed by glycerol-3-phosphate dehydrogenase (NAD(P)+): EZJ17_02380.
  sn-Glycerol 3-phosphate <=> Glycerone phosphate. sn-Glycerol 3-phosphate + NADP+ <=> Glycerone phosphate + NADPH + H+ (R00844, EC 1.1.1.94). Catalysed by glycerol-3-phosphate dehydrogenase (NAD(P)+): EZJ17_02380.
  sn-Glycerol 3-phosphate <=> 1-Acyl-sn-glycerol 3-phosphate. Acyl phosphate + sn-Glycerol 3-phosphate <=> 1-Acyl-sn-glycerol 3-phosphate + Orthophosphate (R12241, EC 2.3.1.275). Catalysed by acyl phosphate:glycerol-3-phosphate acyltransferase: plsY (EZJ17_01780).
  D-Ribulose 5-phosphate <=> D-Xylulose 5-phosphate (R01529, EC 5.1.3.1). Catalysed by ribulose-phosphate 3-epimerase: EZJ17_01625.
  2-Polyprenyl-6-methoxy-1,4-benzoquinone <=> 2-Polyprenyl-3-methyl-6-methoxy-1,4-benzoquinone. 2-Polyprenyl-6-methoxy-1,4-benzoquinone + S-Adenosyl-L-methionine <=> 2-Polyprenyl-3-methyl-6-methoxy-1,4-benzoquinone + S-Adenosyl-L-homocysteine (R08774). Catalysed by demethylmenaquinone methyltransferase / 2-methoxy-6-polyprenyl-1,4-benzoquinol methylase: ubiE.
  D-Fructose 1,6-bisphosphate <=> Glycerone phosphate + D-Glyceraldehyde 3-phosphate (R01068, EC 4.1.2.13). Catalysed by fructose-bisphosphate aldolase, class II: EZJ17_07465; fructose-bisphosphate aldolase, class I: EZJ17_09655.
  D-Glyceraldehyde 3-phosphate <=> Glycerone phosphate (R01015, EC 5.3.1.1). Catalysed by triosephosphate isomerase (TIM): EZJ17_02140.
  D-Glyceraldehyde 3-phosphate <=> 3-Phospho-D-glyceroyl phosphate. D-Glyceraldehyde 3-phosphate + Orthophosphate + NAD+ <=> 3-Phospho-D-glyceroyl phosphate + NADH + H+ (R01061, EC 1.2.1.12). Catalysed by glyceraldehyde 3-phosphate dehydrogenase (phosphorylating): gap (EZJ17_03155).
  D-Glyceraldehyde 3-phosphate + D-Fructose 6-phosphate <=> D-Erythrose 4-phosphate + D-Xylulose 5-phosphate. D-Fructose 6-phosphate + D-Glyceraldehyde 3-phosphate <=> D-Erythrose 4-phosphate + D-Xylulose 5-phosphate (R01067, EC 2.2.1.1). Catalysed by transketolase: tkt (EZJ17_03605).
  D-Glyceraldehyde 3-phosphate + Sedoheptulose 7-phosphate <=> D-Xylulose 5-phosphate + D-Ribose 5-phosphate. Sedoheptulose 7-phosphate + D-Glyceraldehyde 3-phosphate <=> D-Ribose 5-phosphate + D-Xylulose 5-phosphate (R01641, EC 2.2.1.1). Catalysed by transketolase: tkt.
  D-Ribose 5-phosphate <=> 5-Phospho-alpha-D-ribose 1-diphosphate. ATP + D-Ribose 5-phosphate <=> AMP + 5-Phospho-alpha-D-ribose 1-diphosphate (R01049, EC 2.7.6.1). Catalysed by ribose-phosphate pyrophosphokinase: EZJ17_08565.
  D-Ribose 5-phosphate <=> D-Ribulose 5-phosphate (R01056, EC 5.3.1.6). Catalysed by ribose 5-phosphate isomerase A: rpiA (EZJ17_05030).
  D-Glyceraldehyde 3-phosphate + Sedoheptulose 7-phosphate <=> D-Erythrose 4-phosphate + D-Fructose 6-phosphate. Sedoheptulose 7-phosphate + D-Glyceraldehyde 3-phosphate <=> D-Erythrose 4-phosphate + D-Fructose 6-phosphate (R08575, EC 2.2.1.2). Catalysed by transaldolase: tal (EZJ17_03555).
  D-Fructose 6-phosphate <=> D-Fructose 1,6-bisphosphate. D-Fructose 1,6-bisphosphate + H2O <=> D-Fructose 6-phosphate + Orthophosphate (R00762, EC 3.1.3.11). Catalysed by fructose-1,6-bisphosphatase I: EZJ17_05600.
  2-Oxoadipate <=> Glutaryl-CoA. 2-Oxoadipate + CoA + NAD+ <=> Glutaryl-CoA + CO2 + NADH + H+ (R01933, EC 1.2.1.-). Catalysed by dihydrolipoyl dehydrogenase: lpdA, EZJ17_09080; 2-oxoglutarate dehydrogenase E2 component (dihydrolipoamide succinyltransferase): odhB.
  S-Adenosyl-L-methionine <=> S-Adenosylmethioninamine. S-Adenosyl-L-methionine + H+ <=> S-Adenosylmethioninamine + CO2 (R00178, EC 4.1.1.50). Catalysed by S-adenosylmethionine decarboxylase: speD (EZJ17_00300).
  (S)-Malate <=> Fumarate. (S)-Malate <=> Fumarate + H2O (R01082, EC 4.2.1.2). Catalysed by fumarate hydratase, class II: fumC (EZJ17_08255).
  D-Glucose 1-phosphate <=> alpha-D-Glucose 6-phosphate (R00959, EC 5.4.2.2). Catalysed by phosphomannomutase / phosphoglucomutase: EZJ17_04435.
  alpha-D-Glucose 6-phosphate <=> beta-D-Glucose 6-phosphate (R02739, EC 5.3.1.9). Catalysed by glucose-6-phosphate isomerase: EZJ17_09575.
  beta-D-Glucose 6-phosphate <=> D-Glucono-1,5-lactone 6-phosphate. beta-D-Glucose 6-phosphate + NADP+ <=> D-Glucono-1,5-lactone 6-phosphate + NADPH + H+ (R02736, EC 1.1.1.363, 1.1.1.49). Catalysed by glucose-6-phosphate 1-dehydrogenase: zwf (EZJ17_08335).
  D-Glucono-1,5-lactone 6-phosphate <=> 6-Phospho-D-gluconate. D-Glucono-1,5-lactone 6-phosphate + H2O <=> 6-Phospho-D-gluconate (R02035, EC 3.1.1.31). Catalysed by 6-phosphogluconolactonase: pgl (EZJ17_00045).
  6-Phospho-D-gluconate <=> D-Ribulose 5-phosphate. 6-Phospho-D-gluconate + NADP+ <=> D-Ribulose 5-phosphate + CO2 + NADPH + H+ (R01528, EC 1.1.1.44). Catalysed by 6-phosphogluconate dehydrogenase: gnd (EZJ17_09120).
  6-Phospho-D-gluconate <=> D-Ribulose 5-phosphate. 6-Phospho-D-gluconate + NAD+ <=> D-Ribulose 5-phosphate + CO2 + NADH + H+ (R10221, EC 1.1.1.343). Catalysed by 6-phosphogluconate dehydrogenase: gnd.
  beta-D-Glucose 6-phosphate <=> D-Glucono-1,5-lactone 6-phosphate. beta-D-Glucose 6-phosphate + NAD+ <=> D-Glucono-1,5-lactone 6-phosphate + NADH + H+ (R10907, EC 1.1.1.363). Catalysed by glucose-6-phosphate 1-dehydrogenase: zwf.
  alpha-D-Glucose 6-phosphate <=> beta-D-Fructose 6-phosphate (R02740, EC 5.3.1.9). Catalysed by glucose-6-phosphate isomerase: EZJ17_09575.
  alpha-D-Glucose 6-phosphate <=> D-Fructose 6-phosphate (R13199, EC 5.3.1.9). Catalysed by glucose-6-phosphate isomerase: EZJ17_09575.
  D-Glucose 1-phosphate <=> D-Glucose 6-phosphate (R08639, EC 5.4.2.2). Catalysed by phosphomannomutase / phosphoglucomutase: EZJ17_04435.
  D-Glucose 6-phosphate <=> D-Fructose 6-phosphate (R00771, EC 5.3.1.9). Catalysed by glucose-6-phosphate isomerase: EZJ17_09575.
  1D-myo-Inositol 3-phosphate <=> myo-Inositol. 1D-myo-Inositol 3-phosphate + H2O <=> myo-Inositol + Orthophosphate (R01187, EC 3.1.3.25). Catalysed by myo-inositol-1(or 4)-monophosphatase: EZJ17_06055, EZJ17_08415.
  Succinate <=> Succinyl-CoA. ATP + Succinate + CoA <=> ADP + Orthophosphate + Succinyl-CoA (R00405, EC 6.2.1.5). Catalysed by succinyl-CoA synthetase alpha subunit: sucD (EZJ17_02800); succinyl-CoA synthetase beta subunit: sucC (EZJ17_02795).
  L-Threonine <=> 2-Oxobutanoate. L-Threonine <=> 2-Oxobutanoate + Ammonia (R00996, EC 4.3.1.19). Catalysed by threonine dehydratase: ilvA.
  Fe-coproporphyrin III <=> Coproporphyrin III. Fe-coproporphyrin III + 2 H+ <=> Coproporphyrin III + Fe2+ (R11329, EC 4.99.1.9). Catalysed by protoporphyrin/coproporphyrin ferrochelatase: EZJ17_05695.
  Aminofructose 6-phosphate <=> Iminoerythrose 4-phosphate. Aminofructose 6-phosphate + D-Ribose 5-phosphate <=> Iminoerythrose 4-phosphate + Sedoheptulose 7-phosphate (R06590, EC 2.2.1.1). Catalysed by transketolase: tkt.
  AMP <=> ADP. ATP + AMP <=> 2 ADP (R00127, EC 2.7.4.3). Catalysed by adenylate kinase: EZJ17_04645.
  IMP <=> 1-(5'-Phosphoribosyl)-5-formamido-4-imidazolecarboxamide. IMP + H2O <=> 1-(5'-Phosphoribosyl)-5-formamido-4-imidazolecarboxamide (R01127, EC 3.5.4.10). Catalysed by phosphoribosylaminoimidazolecarboxamide formyltransferase / IMP cyclohydrolase: purH (EZJ17_05765).
  IMP <=> Xanthosine 5'-phosphate. IMP + NAD+ + H2O <=> Xanthosine 5'-phosphate + NADH + H+ (R01130, EC 1.1.1.205). Catalysed by IMP dehydrogenase: guaB (EZJ17_03295).
  Xanthosine 5'-phosphate <=> Xanthine. Xanthosine 5'-phosphate + Diphosphate <=> Xanthine + 5-Phospho-alpha-D-ribose 1-diphosphate (R02142, EC 2.4.2.8). Catalysed by hypoxanthine phosphoribosyltransferase: EZJ17_07770.
  Xanthosine 5'-phosphate <=> Xanthosine. Xanthosine 5'-phosphate + H2O <=> Xanthosine + Orthophosphate (R02719, EC 3.1.3.5). Catalysed by 5'-nucleotidase: EZJ17_01030; 5'/3'-nucleotidase: surE (EZJ17_09005).
  Ethanol <=> Acetaldehyde. Ethanol + NAD+ <=> Acetaldehyde + NADH + H+ (R00754, EC 1.1.1.1). Catalysed by alcohol dehydrogenase, propanol-preferring: adhP (EZJ17_08320).
  5-Phosphoribosylamine <=> 5-Phospho-alpha-D-ribose 1-diphosphate. 5-Phosphoribosylamine + Diphosphate + L-Glutamate <=> L-Glutamine + 5-Phospho-alpha-D-ribose 1-diphosphate + H2O (R01072, EC 2.4.2.14). Catalysed by amidophosphoribosyltransferase: purF (EZJ17_01760).
  Apo-[acyl-carrier protein] <=> Acyl-carrier protein. CoA + Apo-[acyl-carrier protein] <=> Adenosine 3',5'-bisphosphate + Acyl-carrier protein (R01625, EC 2.7.8.7). Catalysed by holo-[acyl-carrier protein] synthase: EZJ17_06115.
  5-Phosphoribosylamine <=> 5'-Phosphoribosylglycinamide. ATP + 5-Phosphoribosylamine + Glycine <=> ADP + Orthophosphate + 5'-Phosphoribosylglycinamide (R04144, EC 6.3.4.13). Catalysed by phosphoribosylamine---glycine ligase: purD (EZJ17_09090).
  5'-Phosphoribosylglycinamide <=> 5'-Phosphoribosyl-N-formylglycinamide. 10-Formyltetrahydrofolate + 5'-Phosphoribosylglycinamide <=> Tetrahydrofolate + 5'-Phosphoribosyl-N-formylglycinamide (R04325, EC 2.1.2.2). Catalysed by phosphoribosylglycinamide formyltransferase 1: EZJ17_03215.
  5'-Phosphoribosyl-N-formylglycinamide <=> 2-(Formamido)-N1-(5'-phosphoribosyl)acetamidine. ATP + 5'-Phosphoribosyl-N-formylglycinamide + L-Glutamine + H2O <=> ADP + Orthophosphate + 2-(Formamido)-N1-(5'-phosphoribosyl)acetamidine + L-Glutamate (R04463, EC 6.3.5.3). Catalysed by phosphoribosylformylglycinamidine synthase: purL (EZJ17_04370).
  2-(Formamido)-N1-(5'-phosphoribosyl)acetamidine <=> Aminoimidazole ribotide. ATP + 2-(Formamido)-N1-(5'-phosphoribosyl)acetamidine <=> ADP + Orthophosphate + Aminoimidazole ribotide (R04208, EC 6.3.3.1). Catalysed by phosphoribosylformylglycinamidine cyclo-ligase: purM (EZJ17_08065).
  Aminoimidazole ribotide <=> 5-Carboxyamino-1-(5-phospho-D-ribosyl)imidazole. ATP + Aminoimidazole ribotide + HCO3- <=> ADP + Orthophosphate + 5-Carboxyamino-1-(5-phospho-D-ribosyl)imidazole (R07404, EC 6.3.4.18). Catalysed by 5-(carboxyamino)imidazole ribonucleotide synthase: EZJ17_06695.
  5-Carboxyamino-1-(5-phospho-D-ribosyl)imidazole <=> 1-(5-Phospho-D-ribosyl)-5-amino-4-imidazolecarboxylate (R07405, EC 5.4.99.18). Catalysed by 5-(carboxyamino)imidazole ribonucleotide mutase: purE (EZJ17_02990).
  1-(5-Phospho-D-ribosyl)-5-amino-4-imidazolecarboxylate <=> 1-(5'-Phosphoribosyl)-5-amino-4-(N-succinocarboxamide)-imidazole. ATP + 1-(5-Phospho-D-ribosyl)-5-amino-4-imidazolecarboxylate + L-Aspartate <=> ADP + Orthophosphate + 1-(5'-Phosphoribosyl)-5-amino-4-(N-succinocarboxamide)-imidazole (R04591, EC 6.3.2.6). Catalysed by phosphoribosylaminoimidazole-succinocarboxamide synthase: EZJ17_05235.
  1-(5'-Phosphoribosyl)-5-amino-4-(N-succinocarboxamide)-imidazole <=> 1-(5'-Phosphoribosyl)-5-amino-4-imidazolecarboxamide. 1-(5'-Phosphoribosyl)-5-amino-4-(N-succinocarboxamide)-imidazole <=> Fumarate + 1-(5'-Phosphoribosyl)-5-amino-4-imidazolecarboxamide (R04559, EC 4.3.2.2). Catalysed by adenylosuccinate lyase: purB (EZJ17_09445).
  1-(5'-Phosphoribosyl)-5-amino-4-imidazolecarboxamide <=> 1-(5'-Phosphoribosyl)-5-formamido-4-imidazolecarboxamide. 10-Formyltetrahydrofolate + 1-(5'-Phosphoribosyl)-5-amino-4-imidazolecarboxamide <=> Tetrahydrofolate + 1-(5'-Phosphoribosyl)-5-formamido-4-imidazolecarboxamide (R04560, EC 2.1.2.3). Catalysed by phosphoribosylaminoimidazolecarboxamide formyltransferase / IMP cyclohydrolase: purH.
  2-Octaprenyl-6-methoxy-1,4-benzoquinone <=> 2-Octaprenyl-3-methyl-6-methoxy-1,4-benzoquinone. 2-Octaprenyl-6-methoxy-1,4-benzoquinone + S-Adenosyl-L-methionine <=> 2-Octaprenyl-3-methyl-6-methoxy-1,4-benzoquinone + S-Adenosyl-L-homocysteine (R04990). Catalysed by demethylmenaquinone methyltransferase / 2-methoxy-6-polyprenyl-1,4-benzoquinol methylase: ubiE.
  UDP-glucose <=> D-Glucose 1-phosphate. UTP + D-Glucose 1-phosphate <=> Diphosphate + UDP-glucose (R00289, EC 2.7.7.9). Catalysed by UTP--glucose-1-phosphate uridylyltransferase: galU (EZJ17_08640).
  D-Fructose <=> D-Fructose 6-phosphate. ATP + D-Fructose <=> ADP + D-Fructose 6-phosphate (R00760, EC 2.7.1.4). Catalysed by fructokinase: EZJ17_04320.
  Prephytoene diphosphate <=> all-trans-Phytoene + Diphosphate (R07270, EC 2.5.1.32). Catalysed by 15-cis-phytoene synthase: hpnD.
  Enzyme N6-(dihydrolipoyl)lysine + NAD+ <=> Enzyme N6-(lipoyl)lysine + NADH + H+ (R07618, EC 1.8.1.4). Catalysed by dihydrolipoyl dehydrogenase: lpdA, EZJ17_09080.

[Other genes on the map]
  plsX (EZJ17_02145): phosphate acyltransferase PlsX [K03621; EC 2.3.1.274]

Name of this pathway: Biosynthesis of secondary metabolites - Eikenella exigua
KEGG pathway eex01110

[Modules complete in this genome]
  Cysteine biosynthesis, serine => cysteine (M00021)
  Shikimate pathway, phosphoenolpyruvate + erythrose-4P => chorismate (M00022)
  Phenylalanine biosynthesis, chorismate => phenylpyruvate => phenylalanine (M00024)
  Threonine biosynthesis, aspartate => homoserine => threonine (M00018)
  dTDP-L-Rha biosynthesis, Glc-1P => dTDP-L-Rha (M00793)
